One subsystem of AGORA2 Leuconostoc citreum LBAE C10, a genome-scale metabolic model of Leuconostoc citreum LBAE C10, version 2.01: 8 reactions and 5 genes.
Reactions are grouped by the subsystem they have in other AGORA2 strains.

1. acetyl-CoA C-acyltransferase (butanoyl-CoA) (r), EC 2.3.1.16
   Acetyl-CoA + Butanoyl-CoA <=> 3-Oxohexanoyl-CoA + CoA  (cytoplasm)
   Genes: LEUCOC10_RS08970 or LEUCOC10_RS08970
   MetaNetX MNXR343

2. acetyl-CoA C-acyltransferase (hexanoyl-CoA) (r), EC 2.3.1.16
   Acetyl-CoA + Hexanoyl-CoA (n-C6:0CoA) <=> 3-Oxooctanoyl-CoA + CoA  (cytoplasm)
   Genes: LEUCOC10_RS08970
   MetaNetX MNXR344

3. acetyl-CoA C-acyltransferase (octanoyl-CoA) (r), EC 2.3.1.16
   Acetyl-CoA + Octanoyl-CoA (n-C8:0CoA) <=> 3-Oxodecanoyl-CoA + CoA  (cytoplasm)
   Genes: LEUCOC10_RS08970
   MetaNetX MNXR345

4. acetyl-CoA C-acyltransferase (decanoyl-CoA) (r), EC 2.3.1.16
   Acetyl-CoA + Decanoyl-CoA (n-C10:0CoA) <=> 3-Oxododecanoyl-CoA + CoA  (cytoplasm)
   Genes: LEUCOC10_RS08970
   MetaNetX MNXR346

5. acetyl-CoA C-acyltransferase (dodecanoyl-CoA) (r), EC 2.3.1.16
   Acetyl-CoA + Dodecanoyl-CoA (n-C12:0CoA) <=> 3-Oxotetradecanoyl-CoA + CoA  (cytoplasm)
   Genes: LEUCOC10_RS08970
   MetaNetX MNXR347

6. acetyl-CoA C-acyltransferase (tetradecanoyl-CoA) (r), EC 2.3.1.16
   Acetyl-CoA + Tetradecanoyl-CoA (n-C14:0CoA) <=> 3-oxopalmitoyl-CoA(4-) + CoA  (cytoplasm)
   Genes: LEUCOC10_RS08970
   MetaNetX MNXR348

7. Acetyl Coenzyme A Acp Transacylase, EC 2.3.1.38
   acyl carrier protein + Acetyl-CoA <=> Acetyl-ACP + CoA  (cytoplasm)
   Genes: LEUCOC10_RS03975 and (LEUCOC10_RS04000 or LEUCOC10_RS04365)
   MetaNetX MNXR35617

8. Malonyl Coenzyme A-Acp Transacylase, EC 2.3.1.85
   acyl carrier protein + Malonyl-CoA <=> CoA + Malonyl-[acyl-carrier protein]  (cytoplasm)
   Genes: LEUCOC10_RS03985
   MetaNetX MNXR35619

Subsystem: Fatty acid oxidation